bin20.fa_assembly.RAST.mdl (vicru93/Community-scale-metabolic-modelling-in-AD): Nitrogen metabolism
Organism: an organism or community that the file does not name
4 reactions and 6 genes.
The model file names no subsystems; reactions are grouped by the subsystem or pathway that their identifiers have in BiGG, VMH, KEGG or MetaCyc, so a group may be only a fragment of its pathway.

reaction | equation | compartment | EC | gene rule | PMID
nitrous-oxide:NAD+ oxidoreductase | NADH [cytosol] + H+ [cytosol] + 2 NO [extracellular space] -> H2O [cytosol] + NAD [cytosol] + Nitrous oxide [extracellular space] | several | 1.7.1.14 | (bin20.fa_assembly.RAST.CDS.1382_mRNA and bin20.fa_assembly.RAST.CDS.1382) or (bin20.fa_assembly.RAST.CDS.2014_mRNA and bin20.fa_assembly.RAST.CDS.2014) | -
ammonia:NAD+ oxidoreductase | H2O + NAD + NH3 <-> NADH + 2 H+ + Hydroxylamine | cytosol | 1.7.99.1, 1.7.1.10 | bin20.fa_assembly.RAST.CDS.480 and bin20.fa_assembly.RAST.CDS.480_mRNA | -
carbamate hydro-lyase | 2 H+ + Carbamate -> CO2 + NH3 | cytosol | 4.2.1.104, 3.5.1.110 | - | -
carbonate hydro-lyase (carbon-dioxide-forming) | H2O + CO2 -> H+ + H2CO3 | cytosol | 4.2.1.1 | - | -

Genes: bin20.fa_assembly.RAST.CDS.1382_mRNA, bin20.fa_assembly.RAST.CDS.1382, bin20.fa_assembly.RAST.CDS.2014_mRNA, bin20.fa_assembly.RAST.CDS.2014, bin20.fa_assembly.RAST.CDS.480, bin20.fa_assembly.RAST.CDS.480_mRNA